A KEGG organism pathway
Organism: kgo
Genes are placed on KEGG's reference pathway by orthology. The organism may not use every step.

[Reaction sequence 1]
Step 1: Octanoyl-[acp] => [Lipoyl-carrier protein E2]-N6-octanoyl-L-lysine. Octanoyl-[acp] + Lipoyl-carrier protein E2 <=> [Lipoyl-carrier protein E2]-N6-octanoyl-L-lysine + Acyl-carrier protein (R12427, EC 2.3.1.181). Catalysed by lipoyl(octanoyl) transferase: CEW81_17780.
Step 2: [Lipoyl-carrier protein E2]-N6-octanoyl-L-lysine => Enzyme N6-(dihydrolipoyl)lysine. [Lipoyl-carrier protein E2]-N6-octanoyl-L-lysine + [Fe-S] cluster scaffold protein carrying a [4Fe-4S]2+ cluster + 2 S-Adenosyl-L-methionine + 2 Reduced [2Fe-2S] ferredoxin + 8 H+ <=> Enzyme N6-(dihydrolipoyl)lysine + [Fe-S] cluster scaffold protein + 2 Hydrogen sulfide + 4 Fe2+ + 2 L-Methionine + 2 5'-Deoxyadenosine + 2 Oxidized [2Fe-2S] ferredoxin (R12423, EC 2.8.1.8). Catalysed by lipoyl synthase: lipA (CEW81_17790).
Step 3: From the substrate of step 1: Octanoyl-[acp] => [Glycine cleavage system H]-N6-octanoyl-L-lysine. Octanoyl-[acp] + Glycine cleavage system H <=> [Glycine cleavage system H]-N6-octanoyl-L-lysine + Acyl-carrier protein (R12428, EC 2.3.1.181). Catalysed by lipoyl(octanoyl) transferase: CEW81_17780.
Step 4: [Glycine cleavage system H]-N6-octanoyl-L-lysine => Dihydrolipoylprotein. [Glycine cleavage system H]-N6-octanoyl-L-lysine + [Fe-S] cluster scaffold protein carrying a [4Fe-4S]2+ cluster + 2 S-Adenosyl-L-methionine + 2 Reduced [2Fe-2S] ferredoxin + 8 H+ <=> Dihydrolipoylprotein + [Fe-S] cluster scaffold protein + 2 Hydrogen sulfide + 4 Fe2+ + 2 L-Methionine + 2 5'-Deoxyadenosine + 2 Oxidized [2Fe-2S] ferredoxin (R12424, EC 2.8.1.8). Catalysed by lipoyl synthase: lipA.

[Reaction sequence 2 (genes listed for only part of it)]
Step 1: Glycine + Lipoylprotein <=> [Protein]-S8-aminomethyldihydrolipoyllysine + CO2 (R03425, EC 1.4.4.2). Catalysed by glycine cleavage system P protein (glycine dehydrogenase): CEW81_04320.
Step 2: [Protein]-S8-aminomethyldihydrolipoyllysine + Tetrahydrofolate <=> Dihydrolipoylprotein + 5,10-Methylenetetrahydrofolate + Ammonia. Reaction R04125. No gene is listed for this step.
Step 3: Dihydrolipoylprotein <=> Lipoylprotein. Dihydrolipoylprotein + NAD+ <=> Lipoylprotein + NADH + H+ (R03815, EC 1.8.1.4). Catalysed by dihydrolipoyl dehydrogenase: lpdA (CEW81_20475).
Step 4: From the substrate of step 2: Glycine + Tetrahydrofolate => Ammonia + 5,10-Methylenetetrahydrofolate. Glycine + Tetrahydrofolate + NAD+ <=> 5,10-Methylenetetrahydrofolate + Ammonia + CO2 + NADH + H+ (R01221, EC 1.4.1.27). Catalysed by glycine cleavage system P protein (glycine dehydrogenase): CEW81_04320; dihydrolipoyl dehydrogenase: lpdA; glycine cleavage system H protein: gcvH (CEW81_04315).

[Further reactions]
- Enzyme N6-(dihydrolipoyl)lysine <=> Enzyme N6-(lipoyl)lysine. Enzyme N6-(dihydrolipoyl)lysine + NAD+ <=> Enzyme N6-(lipoyl)lysine + NADH + H+ (R07618, EC 1.8.1.4). Catalysed by dihydrolipoyl dehydrogenase: lpdA.

The pathway described above: Lipoic acid metabolism - kgo
KEGG pathway kgo00785
Class: Metabolism > Metabolism of cofactors and vitamins

[Modules complete in this genome]
- Pyruvate oxidation, pyruvate => acetyl-CoA (M00307)
- Lipoic acid biosynthesis, plants and bacteria, octanoyl-ACP => dihydrolipoyl-E2/H (M00881)
